One subsystem of m1GEM (ssbio/Alveolar-Macrophage), a genome-scale metabolic model of Homo sapiens: 151 reactions and 143 genes.

reaction | equation | compartment | EC | gene rule | PMID
MAR01084 | H+ + leukotriene C4 → 5-L-gamma-glutamyl + LTD4 | extracellular | 2.3.2.2 | GGT5 or GGTLC2 or GGTLC1 | 6122208
MAR01085 | H2O + LTD4 → glycine + leukotriene E4 | extracellular | 3.4.13.19 | DPEP1 or DPEP3 or DPEP2 | 3563417, 6293969
MAR01088 | CoA + H+ + N-acetyl-LTE4 ⇌ acetyl-CoA + leukotriene E4 | cytosol | 2.3.1.- | ZDHHC6 or HHAT or SH3GLB1 or PNPLA3 or NAA10 or PORCN or PLA2G15 or YKT6 or NAT9 or NAA40 or LPCAT3 or NAA50 or NAA60 or LPGAT1 or MBOAT7 or PLAAT2 or NAT10 or ZDHHC4 or MBOAT2 or NAT8 or LPCAT1 or ZDHHC7 or ZDHHC3 or ZDHHC24 or ZDHHC14 or LPCAT4 or ZDHHC13 or ZDHHC17 or ZDHHC18 or ZDHHC11B or NAA80 | 9870464, 9755286, 10833489, 9526099
MAR01091 | CoA + H+ + N-acetyl-LTE4 ⇌ acetyl-CoA + leukotriene E4 | nucleus | 2.3.1.- | ZDHHC6 or HHAT or SH3GLB1 or PNPLA3 or NAA10 or PORCN or PLA2G15 or YKT6 or NAT9 or NAA40 or LPCAT3 or NAA50 or NAA60 or LPGAT1 or MBOAT7 or PLAAT2 or NAT10 or ZDHHC4 or MBOAT2 or NAT8 or LPCAT1 or ZDHHC7 or ZDHHC3 or ZDHHC24 or ZDHHC14 or LPCAT4 or ZDHHC13 or ZDHHC17 or ZDHHC18 or ZDHHC11B or NAA80 | 9870464, 9755286, 10833489, 9526099
MAR01093 | 5,6-epoxytetraene + H2O + NADP+ ⇌ H+ + leukotriene A4 + NADPH + O2 | cytosol | 1.13.11.31, 1.13.11.34 | ALOX5 or ALOX12 | 10224163, 9870464, 11323741
(7E,9E,11Z,14Z)-(5S,6S)-5,6-Epoxyicosa-7,9,11,14-tetraenoate hydrolase | H2O + leukotriene A4 → leukotriene B4 | cytosol | 3.3.2.6, 3.4.11.6 | LTA4H or RNPEP | 6490615, 2995393
MAR01100 | leukotriene B4 + NAD+ → 12-keto-LTB4 + H+ + NADH | cytosol | 1.1.1.184 | DHRS4 or CBR1 or CBR3 | 9862787, 11368003, 9799565
MAR01107 | 12-keto-LTB4 + H+ + NADPH + O2 → 12-oxo-20-hydroxy-LTB4 + H2O + NADP+ | cytosol | 1.14.13.30 | CYP4F11 or CYP4F2 or CYP4F8 or CYP4F3 | 9799565, 9862787, 11368003
MAR01109 | 12-oxo-20-hydroxy-LTB4 + H+ + NADPH + O2 → 12-oxo-20-dihydroxy-LTB4 + H2O + NADP+ | cytosol | 1.14.13.30 | CYP4F11 or CYP4F2 or CYP4F8 or CYP4F3 | 9799565, 9862787, 11368003
MAR01111 | 12-oxo-20-dihydroxy-LTB4 + H+ + NADPH + O2 → 12-oxo-20-trihydroxy-LTB4 + H2O + NADP+ | cytosol | 1.14.13.30 | CYP4F11 or CYP4F2 or CYP4F8 or CYP4F3 | 9799565, 9862787, 11368003
MAR01119 | 12-keto-LTB4 + GSH ⇌ 12-oxo-c-LTB3 | cytosol | 2.5.1.18 | GSTP1 or MGST2 or GSTZ1 or GSTM1 or GSTM5 or GSTM3 or MGST3 or PTGES or GSTO1 or HPGDS or GSTM4 or GSTA4 or GSTA3 or GSTA5 or GSTK1 or GSTM2 or GSTA1 | 8244977
MAR01123 | 10,11-dihydro-12R-hydroxy-LTC4 + NADP+ ⇌ 12-oxo-c-LTB3 + H+ + NADPH | cytosol | 1.1.1.184 | DHRS4 or CBR1 or CBR3 | 8244977
MAR01228 | 12-keto-LTB4 + H+ + NADH → 10,11-dihydro-12-oxo-LTB4 + NAD+ | cytosol | 1.3.1.- | HSD17B12 | 9862787, 8244977
MAR01231 | 10,11-dihydro-12-oxo-LTB4 + H+ + NADPH → 10,11-dihydro-LTB4 + NADP+ | cytosol | 1.1.1.184 | DHRS4 or CBR1 or CBR3 | 9862787, 8244977
MAR01234 | 10,11-dihydro-LTB4 + H+ + NADPH + O2 → 20-OH-10,11-dihydro-LTB4 + H2O + NADP+ | cytosol | 1.14.13.30 | CYP4F11 or CYP4F2 or CYP4F8 or CYP4F3 | 9862787, 8244977
MAR01236 | 20-OH-10,11-dihydro-LTB4 + H+ + NADPH + O2 → 10,11-dihydro-20-dihydroxy-LTB4 + H2O + NADP+ | cytosol | 1.14.13.30 | CYP4F11 or CYP4F2 or CYP4F8 or CYP4F3 | 9862787, 8244977
MAR01238 | 10,11-dihydro-20-dihydroxy-LTB4 + H+ + NADPH + O2 → 10,11-dihydro-20-trihydroxy-LTB4 + H2O + NADP+ | cytosol | 1.14.13.30 | CYP4F11 or CYP4F2 or CYP4F8 or CYP4F3 | 9862787, 8244977
MAR01241 | 10,11-dihydro-20-trihydroxy-LTB4 ⇌ 20-COOH-10,11-dihydro-LTB4 + H+ + H2O | cytosol | - | - | -
MAR01244 | 20-COOH-10,11-dihydro-LTB4 + NADP+ → 20-COOH-LTB4 + H+ + NADPH | cytosol | 1.1.1.184 | DHRS4 or CBR1 or CBR3 | 9862787, 8847485
MAR01132 | 20-COOH-LTB4 + 2 H+ + NADH ⇌ 20-oxo-LTB4 + H2O + NAD+ | cytosol | 1.2.1.3 | ALDH3A2 or ALDH2 or ALDH1B1 or ALDH9A1 or ALDH7A1 | 9799565, 9862787, 11368003
MAR01129 | 20-OH-LTB4 + NAD+ ⇌ 20-oxo-LTB4 + H+ + NADH | cytosol | 1.1.1.1 | ADH6 or ADH1A or ADH7 or ADH1B or ADH5 or ADH1C | 9862787, 11368003, 9799565
MAR01263 | 10,11-dihydro-LTB4 + ATP + CoA → 10,11-dihydro-LTB4-CoA + AMP + PPi | cytosol | 6.2.1.3 | ACSL4 or ACSBG1 or ACSL3 or ACSBG2 or SLC27A2 or ACSL1 or ACSL6 or ACSL5 | 9784915
MAR01280 | 10,11-dihydro-12-epi-LTB4 + NADP+ ⇌ 10,11-dihydro-12-oxo-LTB4 + H+ + NADPH | cytosol | 1.1.1.184 | DHRS4 or CBR1 or CBR3 | -
(6Z,8E,10E,14Z)-(5S,12R)-5,12-dihydroxyicosa-6,8,10,14-tetraenoate,[reduced NADPH---hemoprotein reductase]:oxygen oxidoreductase (20-hydroxylating) | H+ + leukotriene B4 + NADPH + O2 → 20-OH-LTB4 + H2O + NADP+ | cytosol | 1.14.13.30 | CYP4F11 or CYP4F2 or CYP4F8 or CYP4F3 | -
(6Z,8E,10E,14Z)-(5S,12R)-5,12-dihydroxyicosa-6,8,10,14-tetraenoate,[reduced NADPH---hemoprotein reductase]:oxygen oxidoreductase (20-hydroxylating) | 20-OH-LTB4 + H+ + NADPH + O2 → 20-dihydroxy-LTB4 + H2O + NADP+ | cytosol | 1.14.13.30 | CYP4F11 or CYP4F2 or CYP4F8 or CYP4F3 | 9799565, 9862787, 11368003
MAR01139 | 20-dihydroxy-LTB4 + H+ + NADPH + O2 → 20-trihydroxy-LTB4 + H2O + NADP+ | cytosol | 1.14.13.30 | CYP4F11 or CYP4F2 or CYP4F8 or CYP4F3 | 9799565, 9862787, 11368003
(7E,9E,11Z,14Z)-(5S,6S)-5,6-Epoxyicosa-7,9,11,14-tetraenoate:glutathione leukotriene-transferase (epoxide-ring-opening) | GSH + leukotriene A4 → leukotriene C4 | cytosol | 4.4.1.20 | LTC4S | 8052639, 7937884
leukotriene-C4 hydrolase | H2O + leukotriene C4 → glutamate + LTD4 | cytosol | 2.3.2.2 | GGT5 or GGTLC2 | 1968061
MAR01096 | H+ + leukotriene A4 + NADPH + O2 → 5,6-epoxytetraene + H2O + NADP+ | nucleus | 1.13.11.31, 1.13.11.34 | ALOX5 or ALOX12 | 10224163, 9870464, 11323741
MAR01098 | 13,14-dihydro-15-oxo-lipoxin A4 + NADP+ ⇌ 15-oxo-lipoxin A4 + H+ + NADPH | cytosol | 1.1.1.- | HSD17B14 or DHRS2 or HTATIP2 or CBR4 or CTBP1 or BDH2 or HSD11B2 or WWOX or AKR1C1 or ADH5 or AKR1B10 or HSD17B11 or AKR1C4 or HSD17B8 | 10837478
MAR01097 | 15-oxo-lipoxin A4 + H+ + NADH ⇌ lipoxin A4 + NAD+ | cytosol | 1.1.1.141 | HPGD | -
MAR01099 | 13,14-dihydro-15-oxo-lipoxin A4 + H+ + NADPH ⇌ 13,14-dihydro-lipoxin A4 + NADP+ | cytosol | 1.1.1.141 | HPGD | -
MAR01101 | leukotriene B4 + NAD+ → 12-keto-LTB4 + H+ + NADH | mitochondria | 1.1.1.184 | DHRS4 or CBR1 or CBR3 | 9862787, 11368003, 9799565
MAR01120 | 12-keto-LTB4 + GSH ⇌ 12-oxo-c-LTB3 | mitochondria | 2.5.1.18 | GSTP1 or MGST2 or GSTZ1 or GSTM1 or GSTM5 or GSTM3 or MGST3 or PTGES or GSTO1 or HPGDS or GSTM4 or GSTA4 or GSTA3 or GSTA5 or GSTK1 or GSTM2 or GSTA1 | 8244977
MAR01124 | 10,11-dihydro-12R-hydroxy-LTC4 + NADP+ ⇌ 12-oxo-c-LTB3 + H+ + NADPH | mitochondria | 1.1.1.184 | DHRS4 or CBR1 or CBR3 | 8244977
MAR01229 | 12-keto-LTB4 + H+ + NADH → 10,11-dihydro-12-oxo-LTB4 + NAD+ | mitochondria | 1.3.1.- | HSD17B12 | 9862787, 8244977
MAR01232 | 10,11-dihydro-12-oxo-LTB4 + H+ + NADPH → 10,11-dihydro-LTB4 + NADP+ | mitochondria | 1.1.1.184 | DHRS4 or CBR1 or CBR3 | 9862787, 8244977
MAR01264 | 10,11-dihydro-LTB4 + ATP + CoA → 10,11-dihydro-LTB4-CoA + AMP + PPi | mitochondria | 6.2.1.3 | ACSL4 or ACSBG1 or ACSL3 or ACSBG2 or SLC27A2 or ACSL1 or ACSL6 or ACSL5 | 9784915
MAR01270 | 10,11-dihydro-LTB4-CoA + O2 → 5(S),12(R)-dihydroxy-eicosa-2,8-trans-6,14-cis-tetraenoyl-CoA + H2O2 | mitochondria | 1.3.3.6 | ACOX3 or ACOX1 | 11368003, 9862787
MAR01272 | 5(S),12(R)-dihydroxy-eicosa-2,8-trans-6,14-cis-tetraenoyl-CoA + H2O → 3(S),5(S),12(R)-trihydroxy-eicosa-8-trans-6,14-cis-trienoyl-CoA | mitochondria | 4.2.1.17 | HADHA and EHHADH and ECHS1 | 11368003, 9862787
MAR01274 | 3(S),5(S),12(R)-trihydroxy-eicosa-8-trans-6,14-cis-trienoyl-CoA + NAD+ → 3-oxo-5(S),12(R)-dihydroxy-eicosa-8-trans-6,14-cis-trienoyl-CoA + H+ + NADH | mitochondria | 1.1.1.35, 1.1.1.211 | HSD17B10 and HADHA and HADH | 11368003, 9862787
MAR01276 | 3-oxo-5(S),12(R)-dihydroxy-eicosa-8-trans-6,14-cis-trienoyl-CoA + CoA → 3(S),10(R)-OH-octadeca-6-trans-4,12-cis-trienoyl-CoA + acetyl-CoA | mitochondria | 2.3.1.16, 1.1.1.211 | HADHA and HADHB and ACAA2 | 9862787, 11368003
MAR01278 | 3(S),10(R)-OH-octadeca-6-trans-4,12-cis-trienoyl-CoA + H2O → 3(S),10(R)-OH-octadeca-6-trans-4,12-cis-trienoate + CoA + H+ | mitochondria | 3.1.2.2 | ACOT7 or ACOT2 or BAAT | 11673457
MAR01281 | 10,11-dihydro-12-epi-LTB4 + NADP+ ⇌ 10,11-dihydro-12-oxo-LTB4 + H+ + NADPH | mitochondria | 1.1.1.184 | DHRS4 or CBR1 or CBR3 | -
MAR01102 | leukotriene B4 + NADP+ → 12-keto-LTB4 + H+ + NADPH | mitochondria | 1.1.1.184 | DHRS4 or CBR1 or CBR3 | 7929234, 1326548
MAR01103 | leukotriene B4 + NAD+ → 12-keto-LTB4 + H+ + NADH | endoplasmic reticulum | 1.1.1.184 | DHRS4 or CBR1 or CBR3 | 9862787, 11368003, 9799565
MAR01108 | 12-keto-LTB4 + H+ + NADPH + O2 → 12-oxo-20-hydroxy-LTB4 + H2O + NADP+ | endoplasmic reticulum | 1.14.13.30 | CYP4F11 or CYP4F2 or CYP4F8 or CYP4F3 | 9799565, 9862787, 11368003
MAR01110 | 12-oxo-20-hydroxy-LTB4 + H+ + NADPH + O2 → 12-oxo-20-dihydroxy-LTB4 + H2O + NADP+ | endoplasmic reticulum | 1.14.13.30 | CYP4F11 or CYP4F2 or CYP4F8 or CYP4F3 | 9799565, 9862787, 11368003
MAR01112 | 12-oxo-20-dihydroxy-LTB4 + H+ + NADPH + O2 → 12-oxo-20-trihydroxy-LTB4 + H2O + NADP+ | endoplasmic reticulum | 1.14.13.30 | CYP4F11 or CYP4F2 or CYP4F8 or CYP4F3 | 9799565, 9862787, 11368003
MAR01121 | 12-keto-LTB4 + GSH ⇌ 12-oxo-c-LTB3 | endoplasmic reticulum | 2.5.1.18 | GSTP1 or MGST2 or GSTZ1 or GSTM1 or GSTM5 or GSTM3 or MGST3 or PTGES or GSTO1 or HPGDS or GSTM4 or GSTA4 or GSTA3 or GSTA5 or GSTK1 or GSTM2 or GSTA1 | 8244977
MAR01105 | leukotriene B4 + NADP+ → 12-keto-LTB4 + H+ + NADPH | peroxisome | 1.1.1.184 | DHRS4 or CBR1 or CBR3 | 7929234, 1326548
MAR01122 | 12-keto-LTB4 + GSH ⇌ 12-oxo-c-LTB3 | peroxisome | 2.5.1.18 | GSTP1 or MGST2 or GSTZ1 or GSTM1 or GSTM5 or GSTM3 or MGST3 or PTGES or GSTO1 or HPGDS or GSTM4 or GSTA4 or GSTA3 or GSTA5 or GSTK1 or GSTM2 or GSTA1 | 8244977
MAR01125 | 10,11-dihydro-12R-hydroxy-LTC4 + NADP+ ⇌ 12-oxo-c-LTB3 + H+ + NADPH | peroxisome | 1.1.1.184 | DHRS4 or CBR1 or CBR3 | 8244977
MAR01230 | 12-keto-LTB4 + H+ + NADH → 10,11-dihydro-12-oxo-LTB4 + NAD+ | peroxisome | 1.3.1.- | HSD17B12 | 9862787, 8244977
MAR01233 | 10,11-dihydro-12-oxo-LTB4 + H+ + NADPH → 10,11-dihydro-LTB4 + NADP+ | peroxisome | 1.1.1.184 | DHRS4 or CBR1 or CBR3 | 9862787, 8244977
MAR01266 | 10,11-dihydro-LTB4 + ATP + CoA → 10,11-dihydro-LTB4-CoA + AMP + PPi | peroxisome | 6.2.1.3 | ACSL4 or ACSBG1 or ACSL3 or ACSBG2 or SLC27A2 or ACSL1 or ACSL6 or ACSL5 | 9784915
MAR01271 | 10,11-dihydro-LTB4-CoA + FAD → 5(S),12(R)-dihydroxy-eicosa-2,8-trans-6,14-cis-tetraenoyl-CoA + FADH2 | peroxisome | 1.3.3.6 | ACOX3 or ACOX1 | 11368003, 9862787
MAR01273 | 5(S),12(R)-dihydroxy-eicosa-2,8-trans-6,14-cis-tetraenoyl-CoA + H2O → 3(S),5(S),12(R)-trihydroxy-eicosa-8-trans-6,14-cis-trienoyl-CoA | peroxisome | 4.2.1.17 | HADHA and EHHADH and ECI1 and ECI2 | 11368003, 9862787
MAR01275 | 3(S),5(S),12(R)-trihydroxy-eicosa-8-trans-6,14-cis-trienoyl-CoA + NAD+ → 3-oxo-5(S),12(R)-dihydroxy-eicosa-8-trans-6,14-cis-trienoyl-CoA + H+ + NADH | peroxisome | 1.1.1.35, 1.1.1.211 | ACAA1 and EHHADH and HSD17B4 | 11368003, 9862787
MAR01277 | 3-oxo-5(S),12(R)-dihydroxy-eicosa-8-trans-6,14-cis-trienoyl-CoA + CoA → 3(S),10(R)-OH-octadeca-6-trans-4,12-cis-trienoyl-CoA + acetyl-CoA | peroxisome | 2.3.1.16 | ACAA1 and MYO5B | 9862787, 11368003
MAR01279 | 3(S),10(R)-OH-octadeca-6-trans-4,12-cis-trienoyl-CoA + H2O → 3(S),10(R)-OH-octadeca-6-trans-4,12-cis-trienoate + CoA + H+ | peroxisome | 3.1.2.2 | ACOT7 or ACOT2 or BAAT | 11673457
MAR01282 | 10,11-dihydro-12-epi-LTB4 + NADP+ ⇌ 10,11-dihydro-12-oxo-LTB4 + H+ + NADPH | peroxisome | 1.1.1.184 | DHRS4 or CBR1 or CBR3 | -
MAR01106 | leukotriene B4 + NAD+ → 12-keto-LTB4 + H+ + NADH | peroxisome | 1.1.1.184 | DHRS4 or CBR1 or CBR3 | 9862787, 11368003, 9799565
MAR01116 | 12-oxo-10,11-dihydro-20-COOH-LTB4 + NADP+ ⇌ 12-oxo-20-carboxy-LTB4 + H+ + NADPH | cytosol | 1.1.1.184 | DHRS4 or CBR1 or CBR3 | 8244977, 9862787
MAR01117 | 12-oxo-10,11-dihydro-20-COOH-LTB4 + NADP+ ⇌ 12-oxo-20-carboxy-LTB4 + H+ + NADPH | endoplasmic reticulum | 1.1.1.184 | DHRS4 or CBR1 or CBR3 | 8244977, 9862787
(6Z,8E,10E,14Z)-(5S,12R)-5,12-dihydroxyicosa-6,8,10,14-tetraenoate,[reduced NADPH---hemoprotein reductase]:oxygen oxidoreductase (20-hydroxylating) | H+ + leukotriene B4 + NADPH + O2 → 20-OH-LTB4 + H2O + NADP+ | mitochondria | 1.14.13.30 | CYP4F11 or CYP4F2 or CYP4F8 or CYP4F3 | -
MAR01130 | 20-OH-LTB4 + NAD+ ⇌ 20-oxo-LTB4 + H+ + NADH | mitochondria | 1.1.1.1 | ADH6 or ADH1A or ADH7 or ADH1B or ADH5 or ADH1C | 9862787, 11368003, 9799565
MAR01133 | 20-COOH-LTB4 + 2 H+ + NADH ⇌ 20-oxo-LTB4 + H2O + NAD+ | mitochondria | 1.2.1.3 | ALDH3A2 or ALDH2 or ALDH1B1 or ALDH9A1 or ALDH7A1 | 9799565, 9862787, 11368003
(6Z,8E,10E,14Z)-(5S,12R)-5,12-dihydroxyicosa-6,8,10,14-tetraenoate,[reduced NADPH---hemoprotein reductase]:oxygen oxidoreductase (20-hydroxylating) | H+ + leukotriene B4 + NADPH + O2 → 20-OH-LTB4 + H2O + NADP+ | endoplasmic reticulum | 1.14.13.30 | CYP4F11 or CYP4F2 or CYP4F8 or CYP4F3 | -
MAR01131 | 20-OH-LTB4 + NAD+ ⇌ 20-oxo-LTB4 + H+ + NADH | endoplasmic reticulum | 1.1.1.1 | ADH6 or ADH1A or ADH7 or ADH1B or ADH5 or ADH1C | 9862787, 11368003, 9799565
MAR01134 | 20-COOH-LTB4 + 2 H+ + NADH ⇌ 20-oxo-LTB4 + H2O + NAD+ | endoplasmic reticulum | 1.2.1.3 | ALDH3A2 or ALDH2 or ALDH1B1 or ALDH9A1 or ALDH7A1 | 9799565, 9862787, 11368003
(6Z,8E,10E,14Z)-(5S,12R)-5,12-dihydroxyicosa-6,8,10,14-tetraenoate,[reduced NADPH---hemoprotein reductase]:oxygen oxidoreductase (20-hydroxylating) | 20-OH-LTB4 + H+ + NADPH + O2 → 20-dihydroxy-LTB4 + H2O + NADP+ | endoplasmic reticulum | 1.14.13.30 | CYP4F11 or CYP4F2 or CYP4F8 or CYP4F3 | 9799565, 9862787, 11368003
MAR01140 | 20-dihydroxy-LTB4 + H+ + NADPH + O2 → 20-trihydroxy-LTB4 + H2O + NADP+ | endoplasmic reticulum | 1.14.13.30 | CYP4F11 or CYP4F2 or CYP4F8 or CYP4F3 | 9799565, 9862787, 11368003
MAR01146 | 5-oxo-6-trans-LTB4 + H+ + NADPH ⇌ 6-trans-LTB4 + NADP+ | cytosol | 1.1.1.184 | DHRS4 or CBR1 or CBR3 | 9694844
MAR01147 | 5-oxo-6-trans-LTB4 + H+ + NADPH ⇌ 6-trans-LTB4 + NADP+ | mitochondria | 1.1.1.184 | DHRS4 or CBR1 or CBR3 | 9694844
MAR01148 | 5-oxo-6-trans-LTB4 + H+ + NADPH ⇌ 6-trans-LTB4 + NADP+ | peroxisome | 1.1.1.184 | DHRS4 or CBR1 or CBR3 | 9694844
MAR01149 | 5-oxo-6-trans-LTB4 + H+ + NADPH ⇌ 6,7-dihydro-5-oxo-LTB4 + NADP+ | cytosol | - | CYP3A43 or CYP2D6 or CYP3A5 or CYP2C18 or CYP2E1 or CYP2J2 or CYP19A1 or CYP1B1 or CYP2C9 or CYP2C8 or CYP1A1 or CYP1A2 or CYP4B1 or CYP2U1 or CYP3A4 or CYP3A7 or CYP4F11 or CYP4F12 or CYP4F8 or CYP2B6 or CYP2F1 or CYP2A13 or CYP2A7 or CYP2A6 | -
MAR01153 | 6,7-dihydro-5-oxo-LTB4 + H+ + NADPH ⇌ 6,7-dihydro-LTB4 + NADP+ | cytosol | 1.14.14.1 | CYP3A43 or CYP2D6 or CYP3A5 or CYP2C18 or CYP2E1 or CYP2J2 or CYP19A1 or CYP1B1 or CYP2C9 or CYP2C8 or CYP1A1 or CYP1A2 or CYP4B1 or CYP2U1 or CYP3A4 or CYP3A7 or CYP2C19 or CYP4F11 or CYP4F12 or CYP4F8 or CYP2B6 or CYP2F1 or CYP2A13 or CYP2A7 or CYP2A6 | 9694844
MAR01157 | 6,7-dihydro-5-oxo-LTB4 + ATP + CoA → 5-oxo-12(R)-hydroxy-eicosa-(8E,10E,14Z)-trienoyl-CoA + AMP + PPi | cytosol | 6.2.1.3 | ACSL4 or ACSBG1 or ACSL3 or ACSBG2 or SLC27A2 or ACSL1 or ACSL6 or ACSL5 | 9784915
MAR01150 | 5-oxo-6-trans-LTB4 + H+ + NADPH ⇌ 6,7-dihydro-5-oxo-LTB4 + NADP+ | mitochondria | - | CYP3A43 or CYP2D6 or CYP3A5 or CYP2C18 or CYP2E1 or CYP2J2 or CYP19A1 or CYP1B1 or CYP2C9 or CYP2C8 or CYP1A1 or CYP1A2 or CYP4B1 or CYP2U1 or CYP3A4 or CYP3A7 or CYP4F11 or CYP4F12 or CYP4F8 or CYP2B6 or CYP2F1 or CYP2A13 or CYP2A7 or CYP2A6 | -
MAR01154 | 6,7-dihydro-5-oxo-LTB4 + H+ + NADPH ⇌ 6,7-dihydro-LTB4 + NADP+ | mitochondria | 1.14.14.1 | CYP3A43 or CYP2D6 or CYP3A5 or CYP2C18 or CYP2E1 or CYP2J2 or CYP19A1 or CYP1B1 or CYP2C9 or CYP2C8 or CYP1A1 or CYP1A2 or CYP4B1 or CYP2U1 or CYP3A4 or CYP3A7 or CYP2C19 or CYP4F11 or CYP4F12 or CYP4F8 or CYP2B6 or CYP2F1 or CYP2A13 or CYP2A7 or CYP2A6 | 9694844
MAR01158 | 6,7-dihydro-5-oxo-LTB4 + ATP + CoA → 5-oxo-12(R)-hydroxy-eicosa-(8E,10E,14Z)-trienoyl-CoA + AMP + PPi | mitochondria | 6.2.1.3 | ACSL4 or ACSBG1 or ACSL3 or ACSBG2 or SLC27A2 or ACSL1 or ACSL6 or ACSL5 | 9784915
MAR01161 | 5-oxo-12(R)-hydroxy-eicosa-(8E,10E,14Z)-trienoyl-CoA + O2 → 5-oxo-12(R)-hydroxy-eicosa-(2E,8E,10E,14Z)-tetraenoyl-CoA + H2O2 | mitochondria | 1.3.3.6 | ACOX3 or ACOX1 | 7649996
MAR01163 | 5-oxo-12(R)-hydroxy-eicosa-(2E,8E,10E,14Z)-tetraenoyl-CoA + H2O → 3(S),12(R)-dihydroxy-5-oxo-eicosa-(8E,10E,14Z)-trienoyl-CoA | mitochondria | 4.2.1.17 | HADHA and EHHADH and ECHS1 | 7649996
MAR01165 | 3(S),12(R)-dihydroxy-5-oxo-eicosa-(8E,10E,14Z)-trienoyl-CoA + NAD+ → 3,5-dioxo-12(R)-hydroxy-eicosa-(8E,10E,14Z)-trienoyl-CoA + H+ + NADH | mitochondria | 1.1.1.35, 1.1.1.211 | HSD17B10 and HADHA and HADH | 7649996
MAR01167 | 3,5-dioxo-12(R)-hydroxy-eicosa-(8E,10E,14Z)-trienoyl-CoA + CoA → 3-oxo-10(R)-hydroxy-octadeca-(6E,8E,12Z)-trienoyl-CoA + acetyl-CoA | mitochondria | 2.3.1.16, 1.1.1.211 | HADHA and HADHB and ACAA2 | 7649996
MAR01170 | 3-oxo-10(R)-hydroxy-octadeca-(6E,8E,12Z)-trienoyl-CoA + H2O → 3-oxo-10(R)-hydroxy-octadeca-(6E,8E,12Z)-trienoate + CoA + H+ | mitochondria | 3.1.2.2 | ACOT7 or ACOT2 or BAAT | 11673457
MAR01151 | 5-oxo-6-trans-LTB4 + H+ + NADPH ⇌ 6,7-dihydro-5-oxo-LTB4 + NADP+ | endoplasmic reticulum | - | CYP3A43 or CYP2D6 or CYP3A5 or CYP2C18 or CYP2E1 or CYP2J2 or CYP19A1 or CYP1B1 or CYP2C9 or CYP2C8 or CYP1A1 or CYP1A2 or CYP4B1 or CYP2U1 or CYP3A4 or CYP3A7 or CYP4F11 or CYP4F12 or CYP4F8 or CYP2B6 or CYP2F1 or CYP2A13 or CYP2A7 or CYP2A6 | -
MAR01155 | 6,7-dihydro-5-oxo-LTB4 + H+ + NADPH ⇌ 6,7-dihydro-LTB4 + NADP+ | endoplasmic reticulum | 1.14.14.1 | CYP3A43 or CYP2D6 or CYP3A5 or CYP2C18 or CYP2E1 or CYP2J2 or CYP19A1 or CYP1B1 or CYP2C9 or CYP2C8 or CYP1A1 or CYP1A2 or CYP4B1 or CYP2U1 or CYP3A4 or CYP3A7 or CYP2C19 or CYP4F11 or CYP4F12 or CYP4F8 or CYP2B6 or CYP2F1 or CYP2A13 or CYP2A7 or CYP2A6 | 9694844
MAR01159 | 6,7-dihydro-5-oxo-LTB4 + ATP + CoA → 5-oxo-12(R)-hydroxy-eicosa-(8E,10E,14Z)-trienoyl-CoA + AMP + PPi | endoplasmic reticulum | 6.2.1.3 | ACSL4 or ACSBG1 or ACSL3 or ACSBG2 or SLC27A2 or ACSL1 or ACSL6 or ACSL5 | 9784915
MAR01152 | 5-oxo-6-trans-LTB4 + H+ + NADPH ⇌ 6,7-dihydro-5-oxo-LTB4 + NADP+ | peroxisome | - | CYP3A43 or CYP2D6 or CYP3A5 or CYP2C18 or CYP2E1 or CYP2J2 or CYP19A1 or CYP1B1 or CYP2C9 or CYP2C8 or CYP1A1 or CYP1A2 or CYP4B1 or CYP2U1 or CYP3A4 or CYP3A7 or CYP4F11 or CYP4F12 or CYP4F8 or CYP2B6 or CYP2F1 or CYP2A13 or CYP2A7 or CYP2A6 | -
MAR01156 | 6,7-dihydro-5-oxo-LTB4 + H+ + NADPH ⇌ 6,7-dihydro-LTB4 + NADP+ | peroxisome | 1.14.14.1 | CYP3A43 or CYP2D6 or CYP3A5 or CYP2C18 or CYP2E1 or CYP2J2 or CYP19A1 or CYP1B1 or CYP2C9 or CYP2C8 or CYP1A1 or CYP1A2 or CYP4B1 or CYP2U1 or CYP3A4 or CYP3A7 or CYP2C19 or CYP4F11 or CYP4F12 or CYP4F8 or CYP2B6 or CYP2F1 or CYP2A13 or CYP2A7 or CYP2A6 | 9694844
MAR01160 | 6,7-dihydro-5-oxo-LTB4 + ATP + CoA → 5-oxo-12(R)-hydroxy-eicosa-(8E,10E,14Z)-trienoyl-CoA + AMP + PPi | peroxisome | 6.2.1.3 | ACSL4 or ACSBG1 or ACSL3 or ACSBG2 or SLC27A2 or ACSL1 or ACSL6 or ACSL5 | 9784915
MAR01162 | 5-oxo-12(R)-hydroxy-eicosa-(8E,10E,14Z)-trienoyl-CoA + FAD → 5-oxo-12(R)-hydroxy-eicosa-(2E,8E,10E,14Z)-tetraenoyl-CoA + FADH2 | peroxisome | 1.3.3.6 | ACOX3 or ACOX1 | 7649996
MAR01164 | 5-oxo-12(R)-hydroxy-eicosa-(2E,8E,10E,14Z)-tetraenoyl-CoA + H2O → 3(S),12(R)-dihydroxy-5-oxo-eicosa-(8E,10E,14Z)-trienoyl-CoA | peroxisome | 4.2.1.17 | HADHA and EHHADH and ECI1 and ECI2 | 7649996
MAR01166 | 3(S),12(R)-dihydroxy-5-oxo-eicosa-(8E,10E,14Z)-trienoyl-CoA + NAD+ → 3,5-dioxo-12(R)-hydroxy-eicosa-(8E,10E,14Z)-trienoyl-CoA + H+ + NADH | peroxisome | 1.1.1.35, 1.1.1.211 | ACAA1 and EHHADH and HSD17B4 | 7649996
MAR01168 | 3,5-dioxo-12(R)-hydroxy-eicosa-(8E,10E,14Z)-trienoyl-CoA + CoA → 3-oxo-10(R)-hydroxy-octadeca-(6E,8E,12Z)-trienoyl-CoA + acetyl-CoA | peroxisome | 2.3.1.16 | ACAA1 and MYO5B | 7649996
MAR01171 | 3-oxo-10(R)-hydroxy-octadeca-(6E,8E,12Z)-trienoyl-CoA + H2O → 3-oxo-10(R)-hydroxy-octadeca-(6E,8E,12Z)-trienoate + CoA + H+ | peroxisome | 3.1.2.2 | ACOT7 or ACOT2 or BAAT | 11673457
MAR01186 | 5-oxo-(6E)-12-epi-LTB4 ⇌ 5-oxo-12-HETE | cytosol | - | - | 1326548, 7929234
MAR01190 | 5-oxo-(6E)-12-epi-LTB4 + H+ + NADPH ⇌ 6-trans-12-epi-LTB4 + NADP+ | cytosol | 1.1.1.184 | DHRS4 or CBR1 or CBR3 | 9694844
MAR01191 | 5-oxo-(6E)-12-epi-LTB4 + H+ + NADPH ⇌ 6-trans-12-epi-LTB4 + NADP+ | mitochondria | 1.1.1.184 | DHRS4 or CBR1 or CBR3 | 9694844
MAR01192 | 5-oxo-(6E)-12-epi-LTB4 + H+ + NADPH ⇌ 6-trans-12-epi-LTB4 + NADP+ | peroxisome | 1.1.1.184 | DHRS4 or CBR1 or CBR3 | 9694844
MAR01193 | 5-oxo-(6E)-12-epi-LTB4 + H+ + NADPH ⇌ 6,7-dihydro-5-oxo-12-epi-LTB4 + NADP+ | cytosol | 1.14.14.1 | CYP3A43 or CYP2D6 or CYP3A5 or CYP2C18 or CYP2E1 or CYP2J2 or CYP19A1 or CYP1B1 or CYP2C9 or CYP2C8 or CYP1A1 or CYP1A2 or CYP4B1 or CYP2U1 or CYP3A4 or CYP3A7 or CYP2C19 or CYP4F11 or CYP4F12 or CYP4F8 or CYP2B6 or CYP2F1 or CYP2A13 or CYP2A7 or CYP2A6 | 9694844
MAR01200 | 6,7-dihydro-5-oxo-12-epi-LTB4 + ATP + CoA → 5-oxo-12(S)-hydroxy-eicosa-(8E,10E,14Z)-trienoyl-CoA + AMP + PPi | cytosol | 6.2.1.3 | ACSL4 or ACSBG1 or ACSL3 or ACSBG2 or SLC27A2 or ACSL1 or ACSL6 or ACSL5 | 9784915
MAR01194 | 5-oxo-(6E)-12-epi-LTB4 + H+ + NADPH ⇌ 6,7-dihydro-5-oxo-12-epi-LTB4 + NADP+ | mitochondria | 1.14.14.1 | CYP3A43 or CYP2D6 or CYP3A5 or CYP2C18 or CYP2E1 or CYP2J2 or CYP19A1 or CYP1B1 or CYP2C9 or CYP2C8 or CYP1A1 or CYP1A2 or CYP4B1 or CYP2U1 or CYP3A4 or CYP3A7 or CYP2C19 or CYP4F11 or CYP4F12 or CYP4F8 or CYP2B6 or CYP2F1 or CYP2A13 or CYP2A7 or CYP2A6 | 9694844
MAR01201 | 6,7-dihydro-5-oxo-12-epi-LTB4 + ATP + CoA → 5-oxo-12(S)-hydroxy-eicosa-(8E,10E,14Z)-trienoyl-CoA + AMP + PPi | mitochondria | 6.2.1.3 | ACSL4 or ACSBG1 or ACSL3 or ACSBG2 or SLC27A2 or ACSL1 or ACSL6 or ACSL5 | 9784915
MAR01204 | 5-oxo-12(S)-hydroxy-eicosa-(8E,10E,14Z)-trienoyl-CoA + O2 → 5-oxo-12(S)-hydroxy-eicosa-(2E,8E,10E,14Z)-tetraenoyl-CoA + H2O2 | mitochondria | 1.3.3.6 | ACOX3 or ACOX1 | 7649996
MAR01206 | 5-oxo-12(S)-hydroxy-eicosa-(2E,8E,10E,14Z)-tetraenoyl-CoA + H2O → 3(S),12(S)-dihydroxy-5-oxo-eicosa-(8E,10E,14Z)-trienoyl-CoA | mitochondria | 4.2.1.17 | HADHA and EHHADH and ECHS1 | 7649996
MAR01208 | 3(S),12(S)-dihydroxy-5-oxo-eicosa-(8E,10E,14Z)-trienoyl-CoA + NAD+ → 3,5-dioxo-12(S)-hydroxy-eicosa-(8E,10E,14Z)-trienoyl-CoA + H+ + NADH | mitochondria | 1.1.1.35, 1.1.1.211 | HSD17B10 and HADHA and HADH | 7649996
MAR01210 | 3,5-dioxo-12(S)-hydroxy-eicosa-(8E,10E,14Z)-trienoyl-CoA + CoA → 3-oxo-10(S)-hydroxy-octadeca-(6E,8E,12Z)-trienoyl-CoA + acetyl-CoA | mitochondria | 2.3.1.16, 1.1.1.211 | HADHA and HADHB and ACAA2 | 7649996
MAR01212 | 3-oxo-10(S)-hydroxy-octadeca-(6E,8E,12Z)-trienoyl-CoA + H2O → 3-oxo-10(S)-hydroxy-octadeca-(6E,8E,12Z)-trienoate + CoA + H+ | mitochondria | 3.1.2.2 | ACOT7 or ACOT2 or BAAT | 11673457
MAR01195 | 5-oxo-(6E)-12-epi-LTB4 + H+ + NADPH ⇌ 6,7-dihydro-5-oxo-12-epi-LTB4 + NADP+ | endoplasmic reticulum | 1.14.14.1 | CYP3A43 or CYP2D6 or CYP3A5 or CYP2C18 or CYP2E1 or CYP2J2 or CYP19A1 or CYP1B1 or CYP2C9 or CYP2C8 or CYP1A1 or CYP1A2 or CYP4B1 or CYP2U1 or CYP3A4 or CYP3A7 or CYP2C19 or CYP4F11 or CYP4F12 or CYP4F8 or CYP2B6 or CYP2F1 or CYP2A13 or CYP2A7 or CYP2A6 | 9694844
MAR01202 | 6,7-dihydro-5-oxo-12-epi-LTB4 + ATP + CoA → 5-oxo-12(S)-hydroxy-eicosa-(8E,10E,14Z)-trienoyl-CoA + AMP + PPi | endoplasmic reticulum | 6.2.1.3 | ACSL4 or ACSBG1 or ACSL3 or ACSBG2 or SLC27A2 or ACSL1 or ACSL6 or ACSL5 | 9784915
MAR01196 | 5-oxo-(6E)-12-epi-LTB4 + H+ + NADPH ⇌ 6,7-dihydro-5-oxo-12-epi-LTB4 + NADP+ | peroxisome | 1.14.14.1 | CYP3A43 or CYP2D6 or CYP3A5 or CYP2C18 or CYP2E1 or CYP2J2 or CYP19A1 or CYP1B1 or CYP2C9 or CYP2C8 or CYP1A1 or CYP1A2 or CYP4B1 or CYP2U1 or CYP3A4 or CYP3A7 or CYP2C19 or CYP4F11 or CYP4F12 or CYP4F8 or CYP2B6 or CYP2F1 or CYP2A13 or CYP2A7 or CYP2A6 | 9694844
MAR01203 | 6,7-dihydro-5-oxo-12-epi-LTB4 + ATP + CoA → 5-oxo-12(S)-hydroxy-eicosa-(8E,10E,14Z)-trienoyl-CoA + AMP + PPi | peroxisome | 6.2.1.3 | ACSL4 or ACSBG1 or ACSL3 or ACSBG2 or SLC27A2 or ACSL1 or ACSL6 or ACSL5 | 9784915
MAR01205 | 5-oxo-12(S)-hydroxy-eicosa-(8E,10E,14Z)-trienoyl-CoA + FAD → 5-oxo-12(S)-hydroxy-eicosa-(2E,8E,10E,14Z)-tetraenoyl-CoA + FADH2 | peroxisome | 1.3.3.6 | ACOX3 or ACOX1 | 7649996
MAR01207 | 5-oxo-12(S)-hydroxy-eicosa-(2E,8E,10E,14Z)-tetraenoyl-CoA + H2O → 3(S),12(S)-dihydroxy-5-oxo-eicosa-(8E,10E,14Z)-trienoyl-CoA | peroxisome | 4.2.1.17 | HADHA and EHHADH and ECI1 and ECI2 | 7649996
MAR01209 | 3(S),12(S)-dihydroxy-5-oxo-eicosa-(8E,10E,14Z)-trienoyl-CoA + NAD+ → 3,5-dioxo-12(S)-hydroxy-eicosa-(8E,10E,14Z)-trienoyl-CoA + H+ + NADH | peroxisome | 1.1.1.35, 1.1.1.211 | ACAA1 and EHHADH and HSD17B4 | 7649996
MAR01211 | 3,5-dioxo-12(S)-hydroxy-eicosa-(8E,10E,14Z)-trienoyl-CoA + CoA → 3-oxo-10(S)-hydroxy-octadeca-(6E,8E,12Z)-trienoyl-CoA + acetyl-CoA | peroxisome | 2.3.1.16 | ACAA1 and MYO5B | 7649996
MAR01213 | 3-oxo-10(S)-hydroxy-octadeca-(6E,8E,12Z)-trienoyl-CoA + H2O → 3-oxo-10(S)-hydroxy-octadeca-(6E,8E,12Z)-trienoate + CoA + H+ | peroxisome | 3.1.2.2 | ACOT7 or ACOT2 or BAAT | 11673457
MAR01245 | 20-COOH-10,11-dihydro-LTB4 + NADP+ → 20-COOH-LTB4 + H+ + NADPH | mitochondria | 1.1.1.184 | DHRS4 or CBR1 or CBR3 | 9862787, 8847485
MAR01249 | 20-COOH-LTB4 + ATP + CoA → 20-CoA-20-oxo-LTB4 + AMP + PPi | mitochondria | 6.2.1.3 | ACSL4 or ACSBG1 or ACSL3 or ACSBG2 or SLC27A2 or ACSL1 or ACSL6 or ACSL5 | 9784915
MAR01253 | 20-CoA-20-oxo-LTB4 + O2 → (18E)-20-oxo-20-CoA-LTB4 + H2O2 | mitochondria | 1.3.3.6 | ACOX3 or ACOX1 | 12054595
MAR01255 | (18E)-20-oxo-20-CoA-LTB4 + H2O → 20-CoA-20-oxo-18r-hydroxy-LTB4 | mitochondria | 4.2.1.17 | HADHA and EHHADH and ECHS1 | 12054595
MAR01257 | 20-CoA-20-oxo-18r-hydroxy-LTB4 + NAD+ → 18,20-dioxo-20-CoA-LTB4 + H+ + NADH | mitochondria | 1.1.1.35, 1.1.1.211 | HSD17B10 and HADHA and HADH | 12054595
MAR01259 | 18,20-dioxo-20-CoA-LTB4 + CoA → 18-CoA-18-oxo-dinor-LTB4 + acetyl-CoA | mitochondria | 2.3.1.16, 1.1.1.211 | HADHA and HADHB and ACAA2 | 12054595
MAR01261 | 18-CoA-18-oxo-dinor-LTB4 + H2O → CoA + H+ + omega-carboxy-trinor-LTB4 | mitochondria | 3.1.2.2 | ACOT7 or ACOT2 or BAAT | 11673457
MAR01246 | 20-COOH-10,11-dihydro-LTB4 + NADP+ → 20-COOH-LTB4 + H+ + NADPH | peroxisome | 1.1.1.184 | DHRS4 or CBR1 or CBR3 | 9862787, 8847485
MAR01251 | 20-COOH-LTB4 + ATP + CoA → 20-CoA-20-oxo-LTB4 + AMP + PPi | peroxisome | 6.2.1.3 | ACSL4 or ACSBG1 or ACSL3 or ACSBG2 or SLC27A2 or ACSL1 or ACSL6 or ACSL5 | 9784915
MAR01254 | 20-CoA-20-oxo-LTB4 + FAD → (18E)-20-oxo-20-CoA-LTB4 + FADH2 | peroxisome | 1.3.3.6 | ACOX3 or ACOX1 | 12054595
MAR01256 | (18E)-20-oxo-20-CoA-LTB4 + H2O → 20-CoA-20-oxo-18r-hydroxy-LTB4 | peroxisome | 4.2.1.17 | HADHA and EHHADH and ECI1 and ECI2 | 12054595
MAR01258 | 20-CoA-20-oxo-18r-hydroxy-LTB4 + NAD+ → 18,20-dioxo-20-CoA-LTB4 + H+ + NADH | peroxisome | 1.1.1.35, 1.1.1.211 | ACAA1 and EHHADH and HSD17B4 | 12054595
MAR01260 | 18,20-dioxo-20-CoA-LTB4 + CoA → 18-CoA-18-oxo-dinor-LTB4 + acetyl-CoA | peroxisome | 2.3.1.16 | ACAA1 and MYO5B | 12054595
MAR01262 | 18-CoA-18-oxo-dinor-LTB4 + H2O → CoA + H+ + omega-carboxy-trinor-LTB4 | peroxisome | 3.1.2.2 | ACOT7 or ACOT2 or BAAT | 11673457
(7E,9E,11Z,14Z)-(5S,6R)-6-(cystein-S-yl)-5-hydroxyicosa-7,9,11,14-tetraenoate,NADPH:oxygen oxidoreductase (20-hydroxylating) | H+ + leukotriene E4 + NADPH + O2 → 20-hydroxy-LTE4 + H2O + NADP+ | peroxisome | 1.14.13.34 | - | 12054595
MAR01288 | 20-hydroxy-LTE4 + NAD+ → 20-oxo-LTE4 + H+ + NADH | peroxisome | 1.1.1.1 | ADH6 or ADH1A or ADH7 or ADH1B or ADH5 or ADH1C | 12054595
MAR01289 | 20-oxo-LTE4 + H2O + NAD+ → 20-COOH-LTE4 + 2 H+ + NADH | peroxisome | 1.2.1.3 | ALDH3A2 or ALDH2 or ALDH1B1 or ALDH9A1 or ALDH7A1 | 12054595
MAR01290 | 20-COOH-LTE4 + ATP + CoA → 20-COOH-LTE4-CoA + AMP + PPi | peroxisome | 6.2.1.3 | ACSL4 or ACSBG1 or ACSL3 or ACSBG2 or SLC27A2 or ACSL1 or ACSL6 or ACSL5 | 9784915
MAR01291 | 20-COOH-LTE4-CoA + FAD → (18E)-20-oxo-20-CoA-LTE4 + FADH2 | peroxisome | 1.3.3.6 | ACOX3 or ACOX1 | 12054595
MAR01292 | (18E)-20-oxo-20-CoA-LTE4 + H2O → 18(R)-hydroxy-20-oxo-20-CoA-LTE4 | peroxisome | 4.2.1.17 | HADHA and EHHADH and ECI1 and ECI2 | 12054595
MAR01293 | 18(R)-hydroxy-20-oxo-20-CoA-LTE4 + NAD+ → 20-COOH-18-oxo-LTE4-CoA + H+ + NADH | peroxisome | 1.1.1.35, 1.1.1.211 | ACAA1 and EHHADH and HSD17B4 | 12054595
MAR01294 | 20-COOH-18-oxo-LTE4-CoA + CoA → acetyl-CoA + omega-COOH-dinor-LTE4-CoA | peroxisome | 2.3.1.16 | ACAA1 and MYO5B | 12054595
MAR01295 | 18-COOH-LTE4 + CoA + H+ ⇌ H2O + omega-COOH-dinor-LTE4-CoA | peroxisome | 3.1.2.2 | ACOT7 or ACOT2 or BAAT | 11673457
MAR01296 | FAD + omega-COOH-dinor-LTE4-CoA → 18-COOH-(16E)-dinor-LTE5-CoA + FADH2 | peroxisome | 1.3.3.6 | ACAA1 or ACOX3 or ACOX1 or ACOX2 | 12054595
MAR01297 | 18-COOH-(15E)-dinor-LTE4-CoA + NADP+ ⇌ 18-COOH-(16E)-dinor-LTE5-CoA + H+ + NADPH | peroxisome | 1.3.1.34 | DECR1 or DECR2 | 12054595
MAR01298 | 16e-18-oxo-18-CoA-dinor-LTE4 ⇌ 18-COOH-(15E)-dinor-LTE4-CoA | peroxisome | 5.3.3.8 | HADHA and EHHADH and ECI1 and ECI2 | 12054595
MAR01299 | 16e-18-oxo-18-CoA-dinor-LTE4 + H2O → 16(S)-hydroxy-18-oxo-18-CoA-LTE4 | peroxisome | 4.2.1.17 | HADHA and EHHADH and ECI1 and ECI2 | 12054595
MAR01300 | 16(S)-hydroxy-18-oxo-18-CoA-LTE4 + NAD+ → 16,18-oxo-18-CoA-dinor-LTE4 + H+ + NADH | peroxisome | 1.1.1.35, 1.1.1.211 | ACAA1 and EHHADH and HSD17B4 | 12054595
MAR01301 | 16e-18-oxo-18-CoA-dinor-LTE4 + CoA + H2O → acetyl-CoA + 5 H+ + omega-COOH-tetranor-LTE3-CoA | peroxisome | 2.3.1.16 | ACAA1 and MYO5B | -
MAR01303 | FAD + 3 H+ + omega-COOH-tetranor-LTE3-CoA → (13E)-tetranor-16-oxo-16-CoA-LTE4 + FADH2 | peroxisome | 1.3.3.6 | ACOX3 or ACOX1 | -
MAR01304 | (13E)-tetranor-16-oxo-16-CoA-LTE4 + H2O → (13E)-tetranor-16-carboxy-LTE4 + CoA + H+ | peroxisome | 3.1.2.2 | ACOT7 or ACOT2 or BAAT | 11673457

Genes: LTA4H, RNPEP, LTC4S, GGT5, GGTLC2, GGTLC1, DPEP1, DPEP3, DPEP2, ZDHHC6, HHAT, SH3GLB1, PNPLA3, NAA10, PORCN, PLA2G15, YKT6, NAT9, NAA40, LPCAT3, NAA50, NAA60, LPGAT1, MBOAT7, PLAAT2, NAT10, ZDHHC4, MBOAT2, NAT8, LPCAT1, ZDHHC7, ZDHHC3, ZDHHC24, ZDHHC14, LPCAT4, ZDHHC13, ZDHHC17, ZDHHC18, ZDHHC11B, NAA80, ALOX5, ALOX12, HPGD, HSD17B14, DHRS2, HTATIP2, CBR4, CTBP1, BDH2, HSD11B2, WWOX, AKR1C1, ADH5, AKR1B10, HSD17B11, AKR1C4, HSD17B8, DHRS4, CBR1, CBR3, CYP4F11, CYP4F2, CYP4F8, CYP4F3, GSTP1, MGST2, GSTZ1, GSTM1, GSTM5, GSTM3, MGST3, PTGES, GSTO1, HPGDS, GSTM4, GSTA4, GSTA3, GSTA5, GSTK1, GSTM2, GSTA1, ADH6, ADH1A, ADH7, ADH1B, ADH1C, ALDH3A2, ALDH2, ALDH1B1, ALDH9A1, ALDH7A1, CYP3A43, CYP2D6, CYP3A5, CYP2C18, CYP2E1, CYP2J2, CYP19A1, CYP1B1, CYP2C9, CYP2C8, CYP1A1, CYP1A2, CYP4B1, CYP2U1, CYP3A4, CYP3A7, CYP4F12, CYP2B6, CYP2F1, CYP2A13, CYP2A7, CYP2A6, CYP2C19, ACSL4, ACSBG1, ACSL3, ACSBG2, SLC27A2, ACSL1, ACSL6, ACSL5, ACOX3, ACOX1, HADHA, EHHADH, ECHS1, ECI1, ECI2, HSD17B10, HADH, ACAA1, HSD17B4, HADHB, ACAA2, MYO5B, ACOT7, ACOT2, BAAT, HSD17B12, ACOX2, DECR1, DECR2

Subsystem: Leukotriene metabolism